Lactobacillus plantarum strain Nizo2891 (Tjmoutinho/Lactobacillus): Purine metabolism
Organism: Lactiplantibacillus plantarum
46 reactions and 40 genes.
The model file names no subsystems; reactions are grouped by the subsystem or pathway that their identifiers have in BiGG, VMH, KEGG or MetaCyc, so a group may be only a fragment of its pathway.

1. ATP phosphohydrolase (protein-secreting), EC 3.6.1.15, 3.6.1.3, 3.6.1.5
   H2O + ATP → ADP + Phosphate + H+  (cytosol)
   Genes: 1590_._220_._peg_._2058 or 1590_._220_._peg_._484

2. ATP:adenylylsulfate 3'-phosphotransferase, EC 2.7.1.25
   ATP + APS ⇌ ADP + 3-phosphoadenylylsulfate + H+  (cytosol)
   Genes: 1590_._220_._peg_._2952

3. guanosine-3',5'-bis(diphosphate) 3'-diphosphohydrolase, EC 3.1.7.2
   H2O + Guanosine 3',5'-bis(diphosphate) → PPi + GDP  (cytosol)
   Genes: 1590_._220_._peg_._2626

4. ATP:AMP phosphotransferase, EC 2.7.4.3
   ATP + AMP + H+ ⇌ 2 ADP  (cytosol)
   Genes: 1590_._220_._peg_._606

5. 2'-Deoxyguanosine 5'-triphosphate:oxydized-thioredoxin 2'-oxidoreductase, EC 1.17.4.2
   GTP + trdrd → H2O + dGTP + trdox  (cytosol)
   Genes: 1590_._220_._peg_._931

6. ATP:dGDP phosphotransferase, EC 2.7.4.6
   ATP + dGDP ⇌ ADP + dGTP  (cytosol)
   Genes: 1590_._220_._peg_._2221

7. ATP:deoxyguanosine 5'-phosphotransferase, EC 2.7.1.113
   ATP + Deoxyguanosine ⇌ ADP + H+ + dGMP  (cytosol)
   Genes: ((1590_._220_._peg_._2986 or 1590_._220_._peg_._571) and (1590_._220_._peg_._2986 or 1590_._220_._peg_._571)) or (1590_._220_._peg_._2986 or 1590_._220_._peg_._571)

8. ATP:(d)GMP phosphotransferase, EC 2.7.4.12, 2.7.4.8
   ATP + H+ + dGMP ⇌ ADP + dGDP  (cytosol)
   Genes: 1590_._220_._peg_._323 or 1590_._220_._peg_._323

9. Adenosine ribohydrolase, EC 3.2.2.1, 3.2.2.7, 3.2.2.8
   H2O + Adenosine ⇌ D-Ribose + Adenine  (cytosol)
   Genes: 1590_._220_._peg_._1465 or 1590_._220_._peg_._1771

10. Xanthosine ribohydrolase, EC 3.2.2.1, 3.2.2.8
   H2O + Xanthosine ⇌ D-Ribose + XAN  (cytosol)
   Genes: 1590_._220_._peg_._1465

11. Inosine ribohydrolase, EC 3.2.2.1, 3.2.2.2, 3.2.2.8
   H2O + Inosine ⇌ D-Ribose + HYXN  (cytosol)
   Genes: 1590_._220_._peg_._1465

12. Guanosine ribohydrolase, EC 3.2.2.1, 3.2.2.8
   H2O + Guanosine ⇌ D-Ribose + Guanine  (cytosol)
   Genes: 1590_._220_._peg_._1465

13. GMP:diphosphate 5-phospho-alpha-D-ribosyltransferase, EC 2.4.2.22, 2.4.2.7, 2.4.2.8
   PRPP + Guanine → PPi + H+ + GMP  (cytosol)
   Genes: 1590_._220_._peg_._1971

14. inosine-5'-phosphate:NADP+ oxidoreductase (aminating), EC 1.6.6.8, 1.7.1.7
   NADPH + 2 H+ + GMP → NADP + NH3 + IMP  (cytosol)
   Genes: 1590_._220_._peg_._1070

15. IMP:L-aspartate ligase (GDP-forming), EC 6.3.4.4
   GTP + L-Aspartate + IMP → Phosphate + GDP + 2 H+ + Adenylosuccinate  (cytosol)
   Genes: 1590_._220_._peg_._1069

16. N6-(1,2-dicarboxyethyl)AMP AMP-lyase (fumarate-forming), EC 4.3.2.2
   Adenylosuccinate ⇌ AMP + Fumarate  (cytosol)
   Genes: 1590_._220_._peg_._1068 or 1590_._220_._peg_._1068

17. 1-(5'-Phosphoribosyl)-5-amino-4-(N-succinocarboxamide)-imidazole AMP-lyase, EC 4.3.2.2
   SAICAR ⇌ H+ + Fumarate + AICAR  (cytosol)
   Genes: 1590_._220_._peg_._1068 or 1590_._220_._peg_._1068

18. 10-Formyltetrahydrofolate:5'-phosphoribosyl-5-amino-4-imidazolecarboxamide formyltransferase, EC 2.1.2.3
   10-Formyltetrahydrofolate + AICAR ⇌ Tetrahydrofolate + FAICAR  (cytosol)
   Genes: 1590_._220_._peg_._1361 and 1590_._220_._peg_._1361

19. 10-Formyltetrahydrofolate:5'-phosphoribosylglycinamide formyltransferase, EC 2.1.2.2
   10-Formyltetrahydrofolate + GAR ⇌ H+ + Tetrahydrofolate + N-Formyl-GAR  (cytosol)
   Genes: 1590_._220_._peg_._1360 or 1590_._220_._peg_._1360

20. 5'-Phosphoribosylformylglycinamide:L-glutamine amido-ligase (ADP-forming), EC 6.3.5.3
   H2O + ATP + L-Glutamine + N-Formyl-GAR → ADP + Phosphate + L-Glutamate + H+ + 5'-Phosphoribosylformylglycinamidine  (cytosol)
   Genes: 1590_._220_._peg_._1355 and 1590_._220_._peg_._1356 and 1590_._220_._peg_._1357

21. 2-(Formamido)-N1-(5-phosphoribosyl)acetamidine cyclo-ligase (ADP-forming), EC 6.3.3.1
   ATP + 5'-Phosphoribosylformylglycinamidine ⇌ ADP + Phosphate + H+ + AIR  (cytosol)
   Genes: 1590_._220_._peg_._1359 or 1590_._220_._peg_._1359

22. IMP 1,2-hydrolase (decyclizing), EC 2.1.2.3, 3.5.4.10
   H2O + IMP ⇌ FAICAR  (cytosol)
   Genes: 1590_._220_._peg_._1361 and 1590_._220_._peg_._1361

23. IMP:NAD+ oxidoreductase, EC 1.1.1.205
   H2O + NAD + IMP ⇌ NADH + H+ + XMP  (cytosol)
   Genes: 1590_._220_._peg_._800

24. ATP:GMP phosphotransferase, EC 2.7.4.8
   ATP + H+ + GMP ⇌ ADP + GDP  (cytosol)
   Genes: 1590_._220_._peg_._323 or 1590_._220_._peg_._323

25. IMP:diphosphate phospho-D-ribosyltransferase, EC 2.4.2.8
   PRPP + HYXN → PPi + H+ + IMP  (cytosol)
   Genes: 1590_._220_._peg_._1971

26. XMP:pyrophosphate phosphoribosyltransferase, EC 2.4.2.22, 2.4.2.8
   PRPP + XAN → PPi + H+ + XMP  (cytosol)
   Genes: 1590_._220_._peg_._1971 or 1590_._220_._peg_._3221

27. Adenine aminohydrolase, EC 3.5.4.2
   H2O + H+ + Adenine → NH3 + HYXN  (cytosol)
   Genes: 1590_._220_._peg_._2399

28. AMP:diphosphate phospho-D-ribosyltransferase, EC 2.4.2.7, 2.4.2.8
   PRPP + Adenine → PPi + AMP + H+  (cytosol)
   Genes: 1590_._220_._peg_._2694 or 1590_._220_._peg_._3020

29. 5-phosphoribosylamine:diphosphate phospho-alpha-D-ribosyltransferase (glutamate-amidating), EC 2.4.2.14
   H2O + L-Glutamine + PRPP → PPi + L-Glutamate + H+ + 5-Phosphoribosylamine  (cytosol)
   Genes: 1590_._220_._peg_._1358 or 1590_._220_._peg_._288

30. 5-Phospho-D-ribosylamine:glycine ligase (ADP-forming), EC 6.3.4.13
   ATP + Glycine + 5-Phosphoribosylamine → ADP + Phosphate + H+ + GAR  (cytosol)
   Genes: 1590_._220_._peg_._1362

31. ATP:GDP phosphotransferase, EC 2.7.4.6
   ATP + GDP ⇌ ADP + GTP  (cytosol)
   Genes: 1590_._220_._peg_._2221

32. 1-(5-Phosphoribosyl)-5-amino-4-carboxyimidazole:L-aspartate ligase (ADP-forming), EC 6.3.2.6
   ATP + L-Aspartate + 5'-Phosphoribosyl-4-carboxy-5-aminoimidazole → ADP + Phosphate + H+ + SAICAR  (cytosol)
   Genes: 1590_._220_._peg_._1354 or 1590_._220_._peg_._1359

33. ATP:IDP phosphotransferase, EC 2.7.4.6
   ATP + IDP ⇌ ADP + ITP  (cytosol)
   Genes: 1590_._220_._peg_._2221

34. ADPribose ribophosphohydrolase, EC 3.6.1.-, 3.6.1.13, 3.6.1.21
   H2O + ADPribose → AMP + 2 H+ + ribose-5-phosphate  (cytosol)
   Genes: 1590_._220_._peg_._2774

35. ATP:deoxyadenosine 5'-phosphotransferase, EC 2.7.1.76
   ATP + Deoxyadenosine ⇌ ADP + H+ + dAMP  (cytosol)
   Genes: (1590_._220_._peg_._2986 or 1590_._220_._peg_._571) and (1590_._220_._peg_._2986 or 1590_._220_._peg_._571)

36. ATP:dAMP phosphotransferase, EC 2.7.4.11, 2.7.4.3
   ATP + H+ + dAMP ⇌ ADP + dADP  (cytosol)
   Genes: 1590_._220_._peg_._606

37. ATP:dADP phosphotransferase, EC 2.7.4.6
   ATP + dADP ⇌ ADP + dATP  (cytosol)
   Genes: 1590_._220_._peg_._2221

38. 2'-Deoxyadenosine 5'-diphosphate:oxidized-thioredoxin 2'-oxidoreductase, EC 1.17.4.1
   ADP + trdrd → H2O + dADP + trdox  (cytosol)
   Genes: 1590_._220_._peg_._1399 and 1590_._220_._peg_._663 and 1590_._220_._peg_._664

39. ATP:GTP 3'-diphosphotransferase, EC 2.7.6.5
   ATP + GTP ⇌ AMP + 2 H+ + Guanosine 5'-triphosphate,3'-diphosphate  (cytosol)
   Genes: 1590_._220_._peg_._2626 or (1590_._220_._peg_._2185 or 1590_._220_._peg_._2812)

40. 2',3'-Cyclic AMP 3'-nucleotidohydrolase, EC 3.1.4.16
   H2O + 2',3'-Cyclic AMP → H+ + 3'-AMP  (cytosol)
   Genes: 1590_._220_._peg_._2438

41. 2',3'-Cyclic GMP 3'-nucleotidohydrolase, EC 3.1.4.16
   H2O + 2',3'-Cyclic GMP → H+ + Gp  (cytosol)
   Genes: 1590_._220_._peg_._2438

42. ATP:adenosine 5'-phosphotransferase, EC 2.7.1.20, 2.7.1.74
   ATP + Adenosine ⇌ ADP + AMP + H+  (cytosol)
   Genes: 1590_._220_._peg_._412

43. 2'-Deoxyguanosine 5'-diphosphate:oxidized-thioredoxin 2'-oxidoreductase, EC 1.17.4.1
   GDP + trdrd → H2O + dGDP + trdox  (cytosol)
   Genes: 1590_._220_._peg_._1399 and 1590_._220_._peg_._663 and 1590_._220_._peg_._664

44. 5-Hydroxyisourate amidohydrolase, EC 3.5.2.17
   H2O + 5-Hydroxyisourate → H+ + 5-Hydroxy-2-oxo-4-ureido-2,5-dihydro-1H-imidazole-5-carboxylate  (cytosol)
   Genes: 1590_._220_._peg_._1374

45. rxn04457
   5-Hydroxy-2-oxo-4-ureido-2,5-dihydro-1H-imidazole-5-carboxylate → CO2 + (R)-Allantoin  (cytosol)

46. 2'-Deoxyadenosine 5'-triphosphate:oxydized-thioredoxin 2'-oxidoreductase, EC 1.17.4.2
   ATP + trdrd → H2O + dATP + trdox  (cytosol)
   Genes: 1590_._220_._peg_._931